Cardiolipin Biosynthesis CL(22:6(4Z,7Z,10Z,13Z,16Z,19Z)/18:2(9Z,12Z)/18:0/18:0) (SMP0325684)

Organism: Mus musculus
Category: Metabolite Pathway / Metabolic

Description:
Cardiolipin (CL) is an important component of the inner mitochondrial membrane where it constitutes about 20% of the total lipid composition. It is essential for the optimal function of numerous enzymes that are involved in mitochondrial energy metabolism (Wikipedia). Cardiolipin biosynthesis occurs mainly in the mitochondria, but there also exists an alternative synthesis route for CDP-diacylglycerol that takes place in the endoplasmic reticulum. This second route may supplement this pathway. All membrane-localized enzymes are coloured dark green in the image. First, dihydroxyacetone phosphate (or glycerone phosphate) from glycolysis is used by the cytosolic enzyme glycerol-3-phosphate dehydrogenase [NAD(+)] to synthesize sn-glycerol 3-phosphate. Second, the mitochondrial outer membrane enzyme glycerol-3-phosphate acyltransferase esterifies an acyl-group to the sn-1 position of sn-glycerol 3-phosphate to form 1-acyl-sn-glycerol 3-phosphate (lysophosphatidic acid or LPA). Third, the enzyme 1-acyl-sn-glycerol-3-phosphate acyltransferase converts LPA into phosphatidic acid (PA or 1,2-diacyl-sn-glycerol 3-phosphate) by esterifying an acyl-group to the sn-2 position of the glycerol backbone. PA is then transferred to the inner mitochondrial membrane to continue cardiolipin synthesis. Fourth, magnesium-dependent phosphatidate cytidylyltransferase catalyzes the conversion of PA into CDP-diacylglycerol. Fifth, CDP-diacylglycerol--glycerol-3-phosphate 3-phosphatidyltransferase synthesizes phosphatidylglycerophosphate (PGP). Sixth, phosphatidylglycerophosphatase and protein-tyrosine phosphatase dephosphorylates PGP to form phosphatidylglycerol (PG). Last, cardiolipin synthase catalyzes the synthesis of cardiolipin by transferring a phosphatidyl group from a second CDP-diacylglycerol to PG. It requires a divalent metal cation cofactor.

Proteins:
Glycerol-3-phosphate dehydrogenase [NAD(+)], cytoplasmic (Gpd1, P13707); Glycerol-3-phosphate dehydrogenase [NAD(+)], cytoplasmic (Gpd1, Q5DTS5); 1-Acyl-sn-glycerol-3-phosphate acyltransferase epsilon (Agpat5, Q9D1E8); 1-acyl-sn-glycerol-3-phosphate acyltransferase epsilon (Agpat5, Q8CGN6); Phosphatidate cytidylyltransferase 2 (Cds2, Q99L43); Phosphatidate cytidylyltransferase 2 (Cds2, Q6NSU1); CDP-diacylglycerol--glycerol-3-phosphate 3-phosphatidyltransferase, mitochondrial (Pgs1, Q8BHF7); CDP-diacylglycerol--glycerol-3-phosphate 3-phosphatidyltransferase, mitochondrial (Pgs1, Q8R4R7); Phosphatidylglycerophosphatase and protein-tyrosine phosphatase 1 (Ptpmt1, Q66GT5); Phosphatidylglycerophosphatase and protein-tyrosine phosphatase 1 (Ptpmt1, Q9D622); Glycerol-3-phosphate acyltransferase; Cardiolipin synthase

Genes in the diagram:
Gpam, Crls1

Metabolites:
CDP-DG(18:0/18:0); CDP-DG(22:6(4Z,7Z,10Z,13Z,16Z,19Z)/18:2(9Z,12Z)); Coenzyme A; Cytidine monophosphate; Cytidine triphosphate; Dihydroxyacetone phosphate; Docosahexaenoyl-CoA; Glycerol 3-phosphate; Hydrogen Ion; Linoleoyl-CoA; LysoPA(22:6(4Z,7Z,10Z,13Z,16Z,19Z)/0:0); NAD; NADH; PA(22:6(4Z,7Z,10Z,13Z,16Z,19Z)/18:2(9Z,12Z)); PG(16:0/16:0); PGP(22:6(4Z,7Z,10Z,13Z,16Z,19Z)/18:2(9Z,12Z)); Phosphate; Pyrophosphate; Water

Reactions among these elements:
1. Dihydroxyacetone phosphate + NADH => Glycerol 3-phosphate + NAD; catalysed by Glycerol-3-phosphate dehydrogenase [NAD(+)], cytoplasmic (Gpd1)
2. Docosahexaenoyl-CoA + Glycerol 3-phosphate => Coenzyme A + LysoPA(22:6(4Z,7Z,10Z,13Z,16Z,19Z)/0:0); catalysed by Glycerol-3-phosphate acyltransferase (Gpam)
3. LysoPA(22:6(4Z,7Z,10Z,13Z,16Z,19Z)/0:0) + Linoleoyl-CoA => PA(22:6(4Z,7Z,10Z,13Z,16Z,19Z)/18:2(9Z,12Z)) + Coenzyme A; catalysed by 1-Acyl-sn-glycerol-3-phosphate acyltransferase epsilon (Agpat5)
4. Cytidine triphosphate + PA(22:6(4Z,7Z,10Z,13Z,16Z,19Z)/18:2(9Z,12Z)) => Pyrophosphate + CDP-DG(22:6(4Z,7Z,10Z,13Z,16Z,19Z)/18:2(9Z,12Z)); catalysed by Phosphatidate cytidylyltransferase 2 (Cds2)
5. CDP-DG(22:6(4Z,7Z,10Z,13Z,16Z,19Z)/18:2(9Z,12Z)) + Glycerol 3-phosphate => PGP(22:6(4Z,7Z,10Z,13Z,16Z,19Z)/18:2(9Z,12Z)) + Cytidine monophosphate; catalysed by CDP-diacylglycerol--glycerol-3-phosphate 3-phosphatidyltransferase, mitochondrial (Pgs1)

References:
PMID 3027100, PMID 3755721, PMID 3015943, PMID 1721057, PMID 16682971, PMID 16141072